# Other glycan degradation - Erysipelothrix sp. Poltava
KEGG pathway erv00511
Organism: Erysipelothrix sp. Poltava (Prokaryotes > Bacteria > other Bacillota > Erysipelothrix)
The steps and any description are KEGG's general ones. This genome's genes are matched to them by orthology.
Only part of this genome's gene assignments is listed here.
Class: Metabolism > Glycan biosynthesis and metabolism

## Genes
  MX850_01750: beta-galactosidase [K01190; EC 3.2.1.23]
  MX850_01400: hexosaminidase [K12373; EC 3.2.1.52]
  MX850_05240: hexosaminidase [K12373; EC 3.2.1.52]
